One subsystem of KBase model GCF_000418365.1, a genome-scale metabolic model of Corynebacterium terpenotabidum Y-11: 3 reactions and 4 genes.
The model file names no subsystems; reactions are grouped by the subsystem or pathway that their identifiers have in BiGG, VMH, KEGG or MetaCyc, so a group may be only a fragment of its pathway.

1. ATP:D-fructose-1-phosphate 6-phosphotransferase, EC 2.7.1.56
   ATP + D-fructose-1-phosphate ⇌ ADP + H+ + D-fructose-1,6-bisphosphate  (cytosol)
   Genes: A606_RS08755
   KEGG R02071

2. D-Fructose 1-phosphate D-glyceraldehyde-3-phosphate-lyase, EC 4.1.2.13
   D-fructose-1-phosphate ⇌ Glycerone-phosphate + D-Glyceraldehyde  (cytosol)
   Genes: A606_RS01565
   KEGG R02568

3. D-Mannose 6-phosphate 1,6-phosphomutase, EC 5.4.2.8
   D-mannose-6-phosphate ⇌ D-Mannose1-phosphate  (cytosol)
   Genes: A606_RS09135 and A606_RS08965
   KEGG R01818

Subsystem: Fructose and mannose metabolism